A KEGG organism pathway
Organism: Mycobacterium tuberculosis EAI5/NITR206 (Prokaryotes > Bacteria > Actinomycetota > Mycobacterium)
The steps and any description are KEGG's general ones. This genome's genes are matched to them by orthology.

Reaction sequence 1:
1) alpha-D-Galactose => alpha-D-Galactose 1-phosphate. ATP + alpha-D-Galactose <=> ADP + alpha-D-Galactose 1-phosphate (R01092, EC 2.7.1.6). Catalysed by galactokinase: J114_03305.
2) alpha-D-Galactose 1-phosphate <=> UDP-alpha-D-galactose. UDP-glucose + alpha-D-Galactose 1-phosphate <=> D-Glucose 1-phosphate + UDP-alpha-D-galactose (R00955, EC 2.7.7.12). Catalysed by UDPglucose--hexose-1-phosphate uridylyltransferase: J114_03295, J114_03300.

Reaction sequence 2:
1) UDP-glucose <=> UDP-alpha-D-galactose (R00291, EC 5.1.3.2). Catalysed by UDP-glucose 4-epimerase: J114_02680, J114_19410.
2) UDP-alpha-D-galactose <=> UDP-alpha-D-galactofuranose (R00505, EC 5.4.99.9). Catalysed by UDP-galactopyranose mutase: J114_20345.

Further reactions:
- D-Tagatose 6-phosphate <=> D-Tagatose 1,6-bisphosphate. D-Tagatose 6-phosphate + ATP <=> D-Tagatose 1,6-bisphosphate + ADP (R03236, EC 2.7.1.11). Catalysed by 6-phosphofructokinase 2: J114_10855; ATP-dependent phosphofructokinase / diphosphate-dependent phosphofructokinase: J114_16085.
- D-Tagatose 6-phosphate <=> D-Tagatose 1,6-bisphosphate. CTP + D-Tagatose 6-phosphate <=> CDP + D-Tagatose 1,6-bisphosphate (R03237, EC 2.7.1.11). Catalysed by 6-phosphofructokinase 2: J114_10855.
- D-Tagatose 6-phosphate <=> D-Tagatose 1,6-bisphosphate. UTP + D-Tagatose 6-phosphate <=> UDP + D-Tagatose 1,6-bisphosphate (R03238, EC 2.7.1.11). Catalysed by 6-phosphofructokinase 2: J114_10855.
- D-Tagatose 6-phosphate <=> D-Tagatose 1,6-bisphosphate. ITP + D-Tagatose 6-phosphate <=> IDP + D-Tagatose 1,6-bisphosphate (R03239, EC 2.7.1.11). Catalysed by 6-phosphofructokinase 2: J114_10855.
- alpha-D-Glucose <=> alpha-D-Glucose 6-phosphate. ATP + alpha-D-Glucose <=> ADP + alpha-D-Glucose 6-phosphate (R01786, EC 2.7.1.2). Catalysed by glucokinase: J114_03475.
- Sucrose => D-Glucose + D-Fructose. Sucrose + H2O <=> D-Fructose + D-Glucose (R00801, EC 3.2.1.20). Catalysed by alpha-glucosidase: J114_13235.
- D-Glucose 1-phosphate <=> UDP-glucose. UTP + D-Glucose 1-phosphate <=> Diphosphate + UDP-glucose (R00289, EC 2.7.7.9). Catalysed by UTP--glucose-1-phosphate uridylyltransferase: J114_05345.
- D-Glucose 1-phosphate <=> alpha-D-Glucose 6-phosphate (R00959, EC 5.4.2.2). Catalysed by phosphoglucomutase: J114_16410.

Compounds on the reference map, across all species:
UDP-glucose; D-Glucose; UDP-alpha-D-galactose; D-Fructose 6-phosphate; Sucrose; D-Fructose; D-Glucose 1-phosphate; Glycerone phosphate; Glycerol; D-Glyceraldehyde 3-phosphate; D-Galactose; myo-Inositol; D-Mannose; Lactose; alpha-D-Glucose; alpha-D-Galactose 1-phosphate; Raffinose; D-Glyceraldehyde; alpha-D-Glucose 6-phosphate; D-Sorbitol; D-Tagatose; D-Galactonate; alpha-D-Galactose; D-Tagatose 6-phosphate; D-Galactose 6-phosphate; N-Acetyl-D-galactosamine; 2-Dehydro-3-deoxy-D-galactonate; alpha-D-Galactosyl-(1->3)-1D-myo-inositol; 2-Dehydro-3-deoxy-6-phospho-D-galactonate; Stachyose; Galactitol; D-Galactosamine; D-Galactono-1,5-lactone; D-Galactono-1,4-lactone; UDP-alpha-D-galactofuranose; D-Tagatose 1,6-bisphosphate; Lactose 6'-phosphate; Melibiitol; Epimelibiose; 3-beta-D-Galactosyl-sn-glycerol; Melibiose; D-Gal alpha 1->6D-Gal alpha 1->6D-Glucose; Galactan; Galactitol 1-phosphate; N-Acetyl-D-galactosamine 6-phosphate; D-Galactosamine 6-phosphate

Name of this pathway: Galactose metabolism - Mycobacterium tuberculosis EAI5/NITR206
KEGG pathway mtue00052
Class: Metabolism > Carbohydrate metabolism

Modules complete in this genome:
- UDP-Gal biosynthesis, Gal => UDP-Gal (M00554)
- UDP-Galf biosynthesis, UDP-Glc => UDP-Galf (M01004)

Related pathways:
- Glycolysis / Gluconeogenesis; Pentose phosphate pathway; Pentose and glucuronate interconversions; Fructose and mannose metabolism; Amino sugar and nucleotide sugar metabolism
